Reactions with no subsystem in Zea mays (part 7 of 94)
Subsystem of v1 (niazchebuet/mazie_CH), a genome-scale metabolic model of Zea mays. It holds 2256 reactions and 3193 genes.

- H2O + (16:0-16:0)-DAG → C16:0-Ffa + (16:0)-2AG in the  Mesophyll plastid. (16 0-16 0)-DAG to (16 0)-2AG and Palmitic Acid, no gene assigned.
- (16:0)-2AG → (16:0)-1AG in the  Mesophyll plastid. (16 0)-2AG to (16 0)-1AG, no gene assigned.
- H2O + (16:0)-1AG → C16:0-Ffa + Glycerol in the  Mesophyll plastid. (16 0)-1AG to Palmitic Acid, no gene assigned.
- UDP-Alpha-D-Galactose + (16:0-16:0)-DAG ⇌ UDP + 16:0/16:0-MGDG in the  Mesophyll plastid. MR01290[q], no gene assigned.
- UDP-Alpha-D-Galactose + 16:0/16:0-MGDG ⇌ UDP + 16:0/16:0-DGDG in the  Mesophyll plastid. MR01286[q], no gene assigned.
- UDP-6-Sulfoquinovose + (16:0-16:0)-DAG ⇌ UDP + 16:0/16:0-SQDG in the  Mesophyll plastid. MR01296[q], no gene assigned.
- H2O + (16:0-18:3)-DAG → C16:0-Ffa + (18:3)-2AG in the  Mesophyll plastid. (16 0-18 3)-DAG to (18 3)-2AG and Palmitic Acid, no gene assigned.
- UDP-Alpha-D-Galactose + (16:0-18:3)-DAG ⇌ UDP + 16:0/18:3-MGDG in the  Mesophyll plastid. MR01285[q], no gene assigned.
- H2O + (18:2-16:1t)-DAG → C18:2-Ffa + (16:1t)-2AG in the  Mesophyll plastid. (18 2-16 1t)-DAG to (16 1t)-2AG and Linoleate, no gene assigned.
- (16:0-18:2)-PG → 2 H+ + (16:0-18:3)-PG in the  Mesophyll plastid. (16 0-18 2)-PG to (16 0-18 3)-PG, no gene assigned.
- H2O + (16:0-18:2)-PG → Glycerol-3P + (16:0-18:2)-DAG in the  Mesophyll plastid. (16 0-18 2)-PG to (16 0-18 2)-DAG, no gene assigned.
- UDP-Alpha-D-Galactose + (16:0-18:2)-DAG ⇌ UDP + 16:0/18:2-MGDG in the  Mesophyll plastid. (16 0-18 2)-DAG to (16 0-18 2)-MGDG, no gene assigned.
- H2O + (16:0-18:2)-DAG → C16:0-Ffa + (18:2)-2AG in the  Mesophyll plastid. (16 0-18 2)-DAG to (18 2)-2AG and Palmitic Acid, no gene assigned.
- C18:2-Fa_CoA + 1-Palmitoylglycerol 3-Phosphate → CoA + 16:0/18:2-PA in the  Mesophyll plastid. (16 0)-LPA to (16 0-18 2)-PA, no gene assigned.
- H2O + 16:0/18:2-PA → Orthophosphate + (16:0-18:2)-DAG in the  Mesophyll plastid. (16 0-18 2) PA to (16 0-18 2)-DAG, no gene assigned.
- CTP + 16:0/18:2-PA → Diphosphate + (16:0-18:2)-CDP-DAG in the  Mesophyll plastid. (16 0-18 2)-PA to (16 0-18 2)-CDP-DAG, no gene assigned.
- 1-Palmitoylglycerol 3-Phosphate + (9Z,12Z,15Z)-Octadecatrienoyl-CoA → CoA + 16:0/18:3-PA in the  Mesophyll plastid. (16 0)-LPA to (16 0-18 3)-PA, no gene assigned.
- H2O + 16:0/18:3-PA → Orthophosphate + (16:0-18:3)-DAG in the  Mesophyll plastid. (16 0-18 3) PA to (16 0-18 3)-DAG, no gene assigned.
- CTP + 16:0/18:3-PA → Diphosphate + (16:0-18:3)-CDP-DAG in the  Mesophyll plastid. (16 0-18 3)-PA to (16 0-18 3)-CDP-DAG, no gene assigned.
- C16:0-Fa_CoA + 1-Palmitoylglycerol 3-Phosphate → CoA + 16:0/16:0-PA in the  Mesophyll plastid. (16 0)-LPA to (16 0-16 0)-PA, no gene assigned.
- CTP + 16:0/16:0-PA → Diphosphate + (16:0-16:0)-CDP-DAG in the  Mesophyll plastid. (16 0-16 0)-PA to (16 0-16 0)-CDP-DAG, no gene assigned.
- H2O + 16:0/16:0-PA → Orthophosphate + (16:0-16:0)-DAG in the  Mesophyll plastid. MR01289[q], no gene assigned.
- H2O + (18:316:1t)-DAG → (9Z,12Z,15Z)-Octadecatrienoic Acid + (16:1t)-2AG in the  Mesophyll plastid. (18 3-16 1t)-DAG to (16 1t)-2AG and (9Z,12Z,15Z)-Octadecatrienoic acid, no gene assigned.
- H2O + (18:1-16:1t)-PG → Glycerol-3P + (18:1-16:1t)-DAG in the  Mesophyll plastid. (18 1-16 1t)-PG to (18 1-16 1t)-DAG, no gene assigned.
- H2O + (18:1-16:1t)-DAG → (9Z)-Octadecenoic Acid + (16:1t)-2AG in the  Mesophyll plastid. (18 1-16 1t)-DAG to (16 1t)-2AG and Oleic acid, no gene assigned.
- (16:0-18:1)-PG → 2 H+ + (16:0-18:2)-PG in the  Mesophyll plastid. (16 0-18 1)-PG to (16 0-18 2)-PG, no gene assigned.
- H2O + (16:0-18:1)-PG → Glycerol-3P + (16:0-18:1)-DAG in the  Mesophyll plastid. (16 0-18 1)-PG to (16 0-18 1)-DAG, no gene assigned.
- CTP + 18:1/18:1-PA → Diphosphate + (18:1-18:1)-CDP-DAG in the  Mesophyll plastid. (18 1-18 1) PA to (18 1-18 1)-CDP-DAG, no gene assigned.
- C18:1-Lpa + C16:0-Fa_CoA → CoA + 16:0/18:1-PA in the  Mesophyll plastid. (18 1)-LPA to (16 0-18 1) PA, no gene assigned.
- Alkyl-Hydro-Peroxides + 2 Prot-Cys ⇌ H2O + Alcohol + Bcaa-Dehydrogenase-Dh-Lipoyl in the  Bundle sheath cytosol. MR00005[c], encoded by LOC100037830 or LOC100283690 or LOC100037830 or LOC100217217 or LOC100037830 or LOC100282595 or LOC100283690 or LOC100217217 or LOC100283690 or LOC100282595 or LOC100217217 or LOC100282595.
- Alcohol + NAD ⇌ H+ + NADH + Aldehydes-Or-Ketones in the  Bundle sheath cytosol. MR00108[c], encoded by LOC100194367 or LOC100284821 or LOC100194367 or GRMZM2G344911 or LOC100194367 or GRMZM2G445384 or LOC100194367 or LOC100284583 or LOC100194367 or GRMZM2G316789 or LOC100194367 or LOC103653744 or LOC100194367 or LOC100281855 or LOC100194367 or LOC103655008 or LOC100194367 or LOC103650303 or LOC100194367 or LOC100273624 or LOC100194367 or GRMZM2G358051 or LOC100194367 or LOC100383092 or LOC100194367 or GRMZM2G118183 or LOC100194367 or GRMZM2G416110 or LOC100194367 or LOC100273168 or LOC100194367 or LOC103504713 or LOC100194367 or GRMZM2G059361 or LOC100194367 or LOC100272980 or LOC100194367 or LOC100272980 or LOC100194367 or LOC100272665 or LOC100194367 or LOC103639250 or LOC100194367 or LOC100282854 or LOC100194367 or LOC100384630 or LOC100194367 or LOC100381485 or LOC100194367 or LOC103633384 or LOC100194367 or LOC100216664 or LOC100194367 or LOC100280106 or LOC100194367 or LOC103629782 or LOC100194367 or LOC100273876 or LOC100194367 or LOC100282128 or LOC100194367 or LOC100284029 or LOC100194367 or LOC100274506 or LOC100194367 or LOC100277072 or LOC100194367 or gl8 or LOC100194367 or LOC542459 or LOC100194367 or LOC542364 or LOC100194367 or LOC100382854 or LOC100194367 or LOC103653730 or LOC100194367 or LOC100272578 or LOC100194367 or GRMZM2G005107 or LOC100194367 or LOC100191925 or LOC100194367 or LOC100286255 or LOC100194367 or LOC103646607 or LOC100194367 or LOC103646611 or LOC100194367 or LOC100282413 or LOC100194367 or LOC103648195 or LOC100194367 or LOC103648197 or LOC100194367 or LOC100273217 or LOC100194367 or LOC100193894 or LOC100194367 or LOC100282692 or LOC100194367 or ts2 or LOC100194367 or LOC100192507 or LOC100194367 or LOC100272357 or LOC100194367 or LOC100383565 or LOC100194367 or LOC100286139 or LOC100194367 or LOC542363 or LOC100194367 or LOC103644286 or LOC100284821 or GRMZM2G344911 or LOC100284821 or GRMZM2G445384 or LOC100284821 or LOC100284583 or LOC100284821 or GRMZM2G316789 or LOC100284821 or LOC103653744 or LOC100284821 or LOC100281855 or LOC100284821 or LOC103655008 or LOC100284821 or LOC103650303 or LOC100284821 or LOC100273624 or LOC100284821 or GRMZM2G358051 or LOC100284821 or LOC100383092 or LOC100284821 or GRMZM2G118183 or LOC100284821 or GRMZM2G416110 or LOC100284821 or LOC100273168 or LOC100284821 or LOC103504713 or LOC100284821 or GRMZM2G059361 or LOC100284821 or LOC100272980 or LOC100284821 or LOC100272980 or LOC100284821 or LOC100272665 or LOC100284821 or LOC103639250 or LOC100284821 or LOC100282854 or LOC100284821 or LOC100384630 or LOC100284821 or LOC100381485 or LOC100284821 or LOC103633384 or LOC100284821 or LOC100216664 or LOC100284821 or LOC100280106 or LOC100284821 or LOC103629782 or LOC100284821 or LOC100273876 or LOC100284821 or LOC100282128 or LOC100284821 or LOC100284029 or LOC100284821 or LOC100274506 or LOC100284821 or LOC100277072 or LOC100284821 or gl8 or LOC100284821 or LOC542459 or LOC100284821 or LOC542364 or LOC100284821 or LOC100382854 or LOC100284821 or LOC103653730 or LOC100284821 or LOC100272578 or LOC100284821 or GRMZM2G005107 or LOC100284821 or LOC100191925 or LOC100284821 or LOC100286255 or LOC100284821 or LOC103646607 or LOC100284821 or LOC103646611 or LOC100284821 or LOC100282413 or LOC100284821 or LOC103648195 or LOC100284821 or LOC103648197 or LOC100284821 or LOC100273217 or LOC100284821 or LOC100193894 or LOC100284821 or LOC100282692 or LOC100284821 or ts2 or LOC100284821 or LOC100192507 or LOC100284821 or LOC100272357 or LOC100284821 or LOC100383565 or LOC100284821 or LOC100286139 or LOC100284821 or LOC542363 or LOC100284821 or LOC103644286 or GRMZM2G344911 or GRMZM2G445384 or GRMZM2G344911 or LOC100284583 or GRMZM2G344911 or GRMZM2G316789 or GRMZM2G344911 or LOC103653744 or GRMZM2G344911 or LOC100281855 or GRMZM2G344911 or LOC103655008 or GRMZM2G344911 or LOC103650303 or GRMZM2G344911 or LOC100273624 or GRMZM2G344911 or GRMZM2G358051 or GRMZM2G344911 or LOC100383092 or GRMZM2G344911 or GRMZM2G118183 or GRMZM2G344911 or GRMZM2G416110 or GRMZM2G344911 or LOC100273168 or GRMZM2G344911 or LOC103504713 or GRMZM2G344911 or GRMZM2G059361 or GRMZM2G344911 or LOC100272980 or GRMZM2G344911 or LOC100272980 or GRMZM2G344911 or LOC100272665 or GRMZM2G344911 or LOC103639250 or GRMZM2G344911 or LOC100282854 or GRMZM2G344911 or LOC100384630 or GRMZM2G344911 or LOC100381485 or GRMZM2G344911 or LOC103633384 or GRMZM2G344911 or LOC100216664 or GRMZM2G344911 or LOC100280106 or GRMZM2G344911 or LOC103629782 or GRMZM2G344911 or LOC100273876 or GRMZM2G344911 or LOC100282128 or GRMZM2G344911 or LOC100284029 or GRMZM2G344911 or LOC100274506 or GRMZM2G344911 or LOC100277072 or GRMZM2G344911 or gl8 or GRMZM2G344911 or LOC542459 or GRMZM2G344911 or LOC542364 or GRMZM2G344911 or LOC100382854 or GRMZM2G344911 or LOC103653730 or GRMZM2G344911 or LOC100272578 or GRMZM2G344911 or GRMZM2G005107 or GRMZM2G344911 or LOC100191925 or GRMZM2G344911 or LOC100286255 or GRMZM2G344911 or LOC103646607 or GRMZM2G344911 or LOC103646611 or GRMZM2G344911 or LOC100282413 or GRMZM2G344911 or LOC103648195 or GRMZM2G344911 or LOC103648197 or GRMZM2G344911 or LOC100273217 or GRMZM2G344911 or LOC100193894 or GRMZM2G344911 or LOC100282692 or GRMZM2G344911 or ts2 or GRMZM2G344911 or LOC100192507 or GRMZM2G344911 or LOC100272357 or GRMZM2G344911 or LOC100383565 or GRMZM2G344911 or LOC100286139 or GRMZM2G344911 or LOC542363 or GRMZM2G344911 or LOC103644286 or GRMZM2G445384 or LOC100284583 or GRMZM2G445384 or GRMZM2G316789 or GRMZM2G445384 or LOC103653744 or GRMZM2G445384 or LOC100281855 or GRMZM2G445384 or LOC103655008 or GRMZM2G445384 or LOC103650303 or GRMZM2G445384 or LOC100273624 or GRMZM2G445384 or GRMZM2G358051 or GRMZM2G445384 or LOC100383092 or GRMZM2G445384 or GRMZM2G118183 or GRMZM2G445384 or GRMZM2G416110 or GRMZM2G445384 or LOC100273168 or GRMZM2G445384 or LOC103504713 or GRMZM2G445384 or GRMZM2G059361 or GRMZM2G445384 or LOC100272980 or GRMZM2G445384 or LOC100272980 or GRMZM2G445384 or LOC100272665 or GRMZM2G445384 or LOC103639250 or GRMZM2G445384 or LOC100282854 or GRMZM2G445384 or LOC100384630 or GRMZM2G445384 or LOC100381485 or GRMZM2G445384 or LOC103633384 or GRMZM2G445384 or LOC100216664 or GRMZM2G445384 or LOC100280106 or GRMZM2G445384 or LOC103629782 or GRMZM2G445384 or LOC100273876 or GRMZM2G445384 or LOC100282128 or GRMZM2G445384 or LOC100284029 or GRMZM2G445384 or LOC100274506 or GRMZM2G445384 or LOC100277072 or GRMZM2G445384 or gl8 or GRMZM2G445384 or LOC542459 or GRMZM2G445384 or LOC542364 or GRMZM2G445384 or LOC100382854 or GRMZM2G445384 or LOC103653730 or GRMZM2G445384 or LOC100272578 or GRMZM2G445384 or GRMZM2G005107 or GRMZM2G445384 or LOC100191925 or GRMZM2G445384 or LOC100286255 or GRMZM2G445384 or LOC103646607 or GRMZM2G445384 or LOC103646611 or GRMZM2G445384 or LOC100282413 or GRMZM2G445384 or LOC103648195 or GRMZM2G445384 or LOC103648197 or GRMZM2G445384 or LOC100273217 or GRMZM2G445384 or LOC100193894 or GRMZM2G445384 or LOC100282692 or GRMZM2G445384 or ts2 or GRMZM2G445384 or LOC100192507 or GRMZM2G445384 or LOC100272357 or GRMZM2G445384 or LOC100383565 or GRMZM2G445384 or LOC100286139 or GRMZM2G445384 or LOC542363 or GRMZM2G445384 or LOC103644286 or LOC100284583 or GRMZM2G316789 or LOC100284583 or LOC103653744 or LOC100284583 or LOC100281855 or LOC100284583 or LOC103655008 or LOC100284583 or LOC103650303 or LOC100284583 or LOC100273624 or LOC100284583 or GRMZM2G358051 or LOC100284583 or LOC100383092 or LOC100284583 or GRMZM2G118183 or LOC100284583 or GRMZM2G416110 or LOC100284583 or LOC100273168 or LOC100284583 or LOC103504713 or LOC100284583 or GRMZM2G059361 or LOC100284583 or LOC100272980 or LOC100284583 or LOC100272980 or LOC100284583 or LOC100272665 or LOC100284583 or LOC103639250 or LOC100284583 or LOC100282854 or LOC100284583 or LOC100384630 or LOC100284583 or LOC100381485 or LOC100284583 or LOC103633384 or LOC100284583 or LOC100216664 or LOC100284583 or LOC100280106 or LOC100284583 or LOC103629782 or LOC100284583 or LOC100273876 or LOC100284583 or LOC100282128 or LOC100284583 or LOC100284029 or LOC100284583 or LOC100274506 or LOC100284583 or LOC100277072 or LOC100284583 or gl8 or LOC100284583 or LOC542459 or LOC100284583 or LOC542364 or LOC100284583 or LOC100382854 or LOC100284583 or LOC103653730 or LOC100284583 or LOC100272578 or LOC100284583 or GRMZM2G005107 or LOC100284583 or LOC100191925 or LOC100284583 or LOC100286255 or LOC100284583 or LOC103646607 or LOC100284583 or LOC103646611 or LOC100284583 or LOC100282413 or LOC100284583 or LOC103648195 or LOC100284583 or LOC103648197 or LOC100284583 or LOC100273217 or LOC100284583 or LOC100193894 or LOC100284583 or LOC100282692 or LOC100284583 or ts2 or LOC100284583 or LOC100192507 or LOC100284583 or LOC100272357 or LOC100284583 or LOC100383565 or LOC100284583 or LOC100286139 or LOC100284583 or LOC542363 or LOC100284583 or LOC103644286 or GRMZM2G316789 or LOC103653744 or GRMZM2G316789 or LOC100281855 or GRMZM2G316789 or LOC103655008 or GRMZM2G316789 or LOC103650303 or GRMZM2G316789 or LOC100273624 or GRMZM2G316789 or GRMZM2G358051 or GRMZM2G316789 or LOC100383092 or GRMZM2G316789 or GRMZM2G118183 or GRMZM2G316789 or GRMZM2G416110 or GRMZM2G316789 or LOC100273168 or GRMZM2G316789 or LOC103504713 or GRMZM2G316789 or GRMZM2G059361 or GRMZM2G316789 or LOC100272980 or GRMZM2G316789 or LOC100272980 or GRMZM2G316789 or LOC100272665 or GRMZM2G316789 or LOC103639250 or GRMZM2G316789 or LOC100282854 or GRMZM2G316789 or LOC100384630 or GRMZM2G316789 or LOC100381485 or GRMZM2G316789 or LOC103633384 or GRMZM2G316789 or LOC100216664 or GRMZM2G316789 or LOC100280106 or GRMZM2G316789 or LOC103629782 or GRMZM2G316789 or LOC100273876 or GRMZM2G316789 or LOC100282128 or GRMZM2G316789 or LOC100284029 or GRMZM2G316789 or LOC100274506 or GRMZM2G316789 or LOC100277072 or GRMZM2G316789 or gl8 or GRMZM2G316789 or LOC542459 or GRMZM2G316789 or LOC542364 or GRMZM2G316789 or LOC100382854 or GRMZM2G316789 or LOC103653730 or GRMZM2G316789 or LOC100272578 or GRMZM2G316789 or GRMZM2G005107 or GRMZM2G316789 or LOC100191925 or GRMZM2G316789 or LOC100286255 or GRMZM2G316789 or LOC103646607 or GRMZM2G316789 or LOC103646611 or GRMZM2G316789 or LOC100282413 or GRMZM2G316789 or LOC103648195 or GRMZM2G316789 or LOC103648197 or GRMZM2G316789 or LOC100273217 or GRMZM2G316789 or LOC100193894 or GRMZM2G316789 or LOC100282692 or GRMZM2G316789 or ts2 or GRMZM2G316789 or LOC100192507 or GRMZM2G316789 or LOC100272357 or GRMZM2G316789 or LOC100383565 or GRMZM2G316789 or LOC100286139 or GRMZM2G316789 or LOC542363 or GRMZM2G316789 or LOC103644286 or LOC103653744 or LOC100281855 or LOC103653744 or LOC103655008 or LOC103653744 or LOC103650303 or LOC103653744 or LOC100273624 or LOC103653744 or GRMZM2G358051 or LOC103653744 or LOC100383092 or LOC103653744 or GRMZM2G118183 or LOC103653744 or GRMZM2G416110 or LOC103653744 or LOC100273168 or LOC103653744 or LOC103504713 or LOC103653744 or GRMZM2G059361 or LOC103653744 or LOC100272980 or LOC103653744 or LOC100272980 or LOC103653744 or LOC100272665 or LOC103653744 or LOC103639250 or LOC103653744 or LOC100282854 or LOC103653744 or LOC100384630 or LOC103653744 or LOC100381485 or LOC103653744 or LOC103633384 or LOC103653744 or LOC100216664 or LOC103653744 or LOC100280106 or LOC103653744 or LOC103629782 or LOC103653744 or LOC100273876 or LOC103653744 or LOC100282128 or LOC103653744 or LOC100284029 or LOC103653744 or LOC100274506 or LOC103653744 or LOC100277072 or LOC103653744 or gl8 or LOC103653744 or LOC542459 or LOC103653744 or LOC542364 or LOC103653744 or LOC100382854 or LOC103653744 or LOC103653730 or LOC103653744 or LOC100272578 or LOC103653744 or GRMZM2G005107 or LOC103653744 or LOC100191925 or LOC103653744 or LOC100286255 or LOC103653744 or LOC103646607 or LOC103653744 or LOC103646611 or LOC103653744 or LOC100282413 or LOC103653744 or LOC103648195 or LOC103653744 or LOC103648197 or LOC103653744 or LOC100273217 or LOC103653744 or LOC100193894 or LOC103653744 or LOC100282692 or LOC103653744 or ts2 or LOC103653744 or LOC100192507 or LOC103653744 or LOC100272357 or LOC103653744 or LOC100383565 or LOC103653744 or LOC100286139 or LOC103653744 or LOC542363 or LOC103653744 or LOC103644286 or LOC100281855 or LOC103655008 or LOC100281855 or LOC103650303 or LOC100281855 or LOC100273624 or LOC100281855 or GRMZM2G358051 or LOC100281855 or LOC100383092 or LOC100281855 or GRMZM2G118183 or LOC100281855 or GRMZM2G416110 or LOC100281855 or LOC100273168 or LOC100281855 or LOC103504713 or LOC100281855 or GRMZM2G059361 or LOC100281855 or LOC100272980 or LOC100281855 or LOC100272980 or LOC100281855 or LOC100272665 or LOC100281855 or LOC103639250 or LOC100281855 or LOC100282854 or LOC100281855 or LOC100384630 or LOC100281855 or LOC100381485 or LOC100281855 or LOC103633384 or LOC100281855 or LOC100216664 or LOC100281855 or LOC100280106 or LOC100281855 or LOC103629782 or LOC100281855 or LOC100273876 or LOC100281855 or LOC100282128 or LOC100281855 or LOC100284029 or LOC100281855 or LOC100274506 or LOC100281855 or LOC100277072 or LOC100281855 or gl8 or LOC100281855 or LOC542459 or LOC100281855 or LOC542364 or LOC100281855 or LOC100382854 or LOC100281855 or LOC103653730 or LOC100281855 or LOC100272578 or LOC100281855 or GRMZM2G005107 or LOC100281855 or LOC100191925 or LOC100281855 or LOC100286255 or LOC100281855 or LOC103646607 or LOC100281855 or LOC103646611 or LOC100281855 or LOC100282413 or LOC100281855 or LOC103648195 or LOC100281855 or LOC103648197 or LOC100281855 or LOC100273217 or LOC100281855 or LOC100193894 or LOC100281855 or LOC100282692 or LOC100281855 or ts2 or LOC100281855 or LOC100192507 or LOC100281855 or LOC100272357 or LOC100281855 or LOC100383565 or LOC100281855 or LOC100286139 or LOC100281855 or LOC542363 or LOC100281855 or LOC103644286 or LOC103655008 or LOC103650303 or LOC103655008 or LOC100273624 or LOC103655008 or GRMZM2G358051 or LOC103655008 or LOC100383092 or LOC103655008 or GRMZM2G118183 or LOC103655008 or GRMZM2G416110 or LOC103655008 or LOC100273168 or LOC103655008 or LOC103504713 or LOC103655008 or GRMZM2G059361 or LOC103655008 or LOC100272980 or LOC103655008 or LOC100272980 or LOC103655008 or LOC100272665 or LOC103655008 or LOC103639250 or LOC103655008 or LOC100282854 or LOC103655008 or LOC100384630 or LOC103655008 or LOC100381485 or LOC103655008 or LOC103633384 or LOC103655008 or LOC100216664 or LOC103655008 or LOC100280106 or LOC103655008 or LOC103629782 or LOC103655008 or LOC100273876 or LOC103655008 or LOC100282128 or LOC103655008 or LOC100284029 or LOC103655008 or LOC100274506 or LOC103655008 or LOC100277072 or LOC103655008 or gl8 or LOC103655008 or LOC542459 or LOC103655008 or LOC542364 or LOC103655008 or LOC100382854 or LOC103655008 or LOC103653730 or LOC103655008 or LOC100272578 or LOC103655008 or GRMZM2G005107 or LOC103655008 or LOC100191925 or LOC103655008 or LOC100286255 or LOC103655008 or LOC103646607 or LOC103655008 or LOC103646611 or LOC103655008 or LOC100282413 or LOC103655008 or LOC103648195 or LOC103655008 or LOC103648197 or LOC103655008 or LOC100273217 or LOC103655008 or LOC100193894 or LOC103655008 or LOC100282692 or LOC103655008 or ts2 or LOC103655008 or LOC100192507 or LOC103655008 or LOC100272357 or LOC103655008 or LOC100383565 or LOC103655008 or LOC100286139 or LOC103655008 or LOC542363 or LOC103655008 or LOC103644286 or LOC103650303 or LOC100273624 or LOC103650303 or GRMZM2G358051 or LOC103650303 or LOC100383092 or LOC103650303 or GRMZM2G118183 or LOC103650303 or GRMZM2G416110 or LOC103650303 or LOC100273168 or LOC103650303 or LOC103504713 or LOC103650303 or GRMZM2G059361 or LOC103650303 or LOC100272980 or LOC103650303 or LOC100272980 or LOC103650303 or LOC100272665 or LOC103650303 or LOC103639250 or LOC103650303 or LOC100282854 or LOC103650303 or LOC100384630 or LOC103650303 or LOC100381485 or LOC103650303 or LOC103633384 or LOC103650303 or LOC100216664 or LOC103650303 or LOC100280106 or LOC103650303 or LOC103629782 or LOC103650303 or LOC100273876 or LOC103650303 or LOC100282128 or LOC103650303 or LOC100284029 or LOC103650303 or LOC100274506 or LOC103650303 or LOC100277072 or LOC103650303 or gl8 or LOC103650303 or LOC542459 or LOC103650303 or LOC542364 or LOC103650303 or LOC100382854 or LOC103650303 or LOC103653730 or LOC103650303 or LOC100272578 or LOC103650303 or GRMZM2G005107 or LOC103650303 or LOC100191925 or LOC103650303 or LOC100286255 or LOC103650303 or LOC103646607 or LOC103650303 or LOC103646611 or LOC103650303 or LOC100282413 or LOC103650303 or LOC103648195 or LOC103650303 or LOC103648197 or LOC103650303 or LOC100273217 or LOC103650303 or LOC100193894 or LOC103650303 or LOC100282692 or LOC103650303 or ts2 or LOC103650303 or LOC100192507 or LOC103650303 or LOC100272357 or LOC103650303 or LOC100383565 or LOC103650303 or LOC100286139 or LOC103650303 or LOC542363 or LOC103650303 or LOC103644286 or LOC100273624 or GRMZM2G358051 or LOC100273624 or LOC100383092 or LOC100273624 or GRMZM2G118183 or LOC100273624 or GRMZM2G416110 or LOC100273624 or LOC100273168 or LOC100273624 or LOC103504713 or LOC100273624 or GRMZM2G059361 or LOC100273624 or LOC100272980 or LOC100273624 or LOC100272980 or LOC100273624 or LOC100272665 or LOC100273624 or LOC103639250 or LOC100273624 or LOC100282854 or LOC100273624 or LOC100384630 or LOC100273624 or LOC100381485 or LOC100273624 or LOC103633384 or LOC100273624 or LOC100216664 or LOC100273624 or LOC100280106 or LOC100273624 or LOC103629782 or LOC100273624 or LOC100273876 or LOC100273624 or LOC100282128 or LOC100273624 or LOC100284029 or LOC100273624 or LOC100274506 or LOC100273624 or LOC100277072 or LOC100273624 or gl8 or LOC100273624 or LOC542459 or LOC100273624 or LOC542364 or LOC100273624 or LOC100382854 or LOC100273624 or LOC103653730 or LOC100273624 or LOC100272578 or LOC100273624 or GRMZM2G005107 or LOC100273624 or LOC100191925 or LOC100273624 or LOC100286255 or LOC100273624 or LOC103646607 or LOC100273624 or LOC103646611 or LOC100273624 or LOC100282413 or LOC100273624 or LOC103648195 or LOC100273624 or LOC103648197 or LOC100273624 or LOC100273217 or LOC100273624 or LOC100193894 or LOC100273624 or LOC100282692 or LOC100273624 or ts2 or LOC100273624 or LOC100192507 or LOC100273624 or LOC100272357 or LOC100273624 or LOC100383565 or LOC100273624 or LOC100286139 or LOC100273624 or LOC542363 or LOC100273624 or LOC103644286 or GRMZM2G358051 or LOC100383092 or GRMZM2G358051 or GRMZM2G118183 or GRMZM2G358051 or GRMZM2G416110 or GRMZM2G358051 or LOC100273168 or GRMZM2G358051 or LOC103504713 or GRMZM2G358051 or GRMZM2G059361 or GRMZM2G358051 or LOC100272980 or GRMZM2G358051 or LOC100272980 or GRMZM2G358051 or LOC100272665 or GRMZM2G358051 or LOC103639250 or GRMZM2G358051 or LOC100282854 or GRMZM2G358051 or LOC100384630 or GRMZM2G358051 or LOC100381485 or GRMZM2G358051 or LOC103633384 or GRMZM2G358051 or LOC100216664 or GRMZM2G358051 or LOC100280106 or GRMZM2G358051 or LOC103629782 or GRMZM2G358051 or LOC100273876 or GRMZM2G358051 or LOC100282128 or GRMZM2G358051 or LOC100284029 or GRMZM2G358051 or LOC100274506 or GRMZM2G358051 or LOC100277072 or GRMZM2G358051 or gl8 or GRMZM2G358051 or LOC542459 or GRMZM2G358051 or LOC542364 or GRMZM2G358051 or LOC100382854 or GRMZM2G358051 or LOC103653730 or GRMZM2G358051 or LOC100272578 or GRMZM2G358051 or GRMZM2G005107 or GRMZM2G358051 or LOC100191925 or GRMZM2G358051 or LOC100286255 or GRMZM2G358051 or LOC103646607 or GRMZM2G358051 or LOC103646611 or GRMZM2G358051 or LOC100282413 or GRMZM2G358051 or LOC103648195 or GRMZM2G358051 or LOC103648197 or GRMZM2G358051 or LOC100273217 or GRMZM2G358051 or LOC100193894 or GRMZM2G358051 or LOC100282692 or GRMZM2G358051 or ts2 or GRMZM2G358051 or LOC100192507 or GRMZM2G358051 or LOC100272357 or GRMZM2G358051 or LOC100383565 or GRMZM2G358051 or LOC100286139 or GRMZM2G358051 or LOC542363 or GRMZM2G358051 or LOC103644286 or LOC100383092 or GRMZM2G118183 or LOC100383092 or GRMZM2G416110 or LOC100383092 or LOC100273168 or LOC100383092 or LOC103504713 or LOC100383092 or GRMZM2G059361 or LOC100383092 or LOC100272980 or LOC100383092 or LOC100272980 or LOC100383092 or LOC100272665 or LOC100383092 or LOC103639250 or LOC100383092 or LOC100282854 or LOC100383092 or LOC100384630 or LOC100383092 or LOC100381485 or LOC100383092 or LOC103633384 or LOC100383092 or LOC100216664 or LOC100383092 or LOC100280106 or LOC100383092 or LOC103629782 or LOC100383092 or LOC100273876 or LOC100383092 or LOC100282128 or LOC100383092 or LOC100284029 or LOC100383092 or LOC100274506 or LOC100383092 or LOC100277072 or LOC100383092 or gl8 or LOC100383092 or LOC542459 or LOC100383092 or LOC542364 or LOC100383092 or LOC100382854 or LOC100383092 or LOC103653730 or LOC100383092 or LOC100272578 or LOC100383092 or GRMZM2G005107 or LOC100383092 or LOC100191925 or LOC100383092 or LOC100286255 or LOC100383092 or LOC103646607 or LOC100383092 or LOC103646611 or LOC100383092 or LOC100282413 or LOC100383092 or LOC103648195 or LOC100383092 or LOC103648197 or LOC100383092 or LOC100273217 or LOC100383092 or LOC100193894 or LOC100383092 or LOC100282692 or LOC100383092 or ts2 or LOC100383092 or LOC100192507 or LOC100383092 or LOC100272357 or LOC100383092 or LOC100383565 or LOC100383092 or LOC100286139 or LOC100383092 or LOC542363 or LOC100383092 or LOC103644286 or GRMZM2G118183 or GRMZM2G416110 or GRMZM2G118183 or LOC100273168 or GRMZM2G118183 or LOC103504713 or GRMZM2G118183 or GRMZM2G059361 or GRMZM2G118183 or LOC100272980 or GRMZM2G118183 or LOC100272980 or GRMZM2G118183 or LOC100272665 or GRMZM2G118183 or LOC103639250 or GRMZM2G118183 or LOC100282854 or GRMZM2G118183 or LOC100384630 or GRMZM2G118183 or LOC100381485 or GRMZM2G118183 or LOC103633384 or GRMZM2G118183 or LOC100216664 or GRMZM2G118183 or LOC100280106 or GRMZM2G118183 or LOC103629782 or GRMZM2G118183 or LOC100273876 or GRMZM2G118183 or LOC100282128 or GRMZM2G118183 or LOC100284029 or GRMZM2G118183 or LOC100274506 or GRMZM2G118183 or LOC100277072 or GRMZM2G118183 or gl8 or GRMZM2G118183 or LOC542459 or GRMZM2G118183 or LOC542364 or GRMZM2G118183 or LOC100382854 or GRMZM2G118183 or LOC103653730 or GRMZM2G118183 or LOC100272578 or GRMZM2G118183 or GRMZM2G005107 or GRMZM2G118183 or LOC100191925 or GRMZM2G118183 or LOC100286255 or GRMZM2G118183 or LOC103646607 or GRMZM2G118183 or LOC103646611 or GRMZM2G118183 or LOC100282413 or GRMZM2G118183 or LOC103648195 or GRMZM2G118183 or LOC103648197 or GRMZM2G118183 or LOC100273217 or GRMZM2G118183 or LOC100193894 or GRMZM2G118183 or LOC100282692 or GRMZM2G118183 or ts2 or GRMZM2G118183 or LOC100192507 or GRMZM2G118183 or LOC100272357 or GRMZM2G118183 or LOC100383565 or GRMZM2G118183 or LOC100286139 or GRMZM2G118183 or LOC542363 or GRMZM2G118183 or LOC103644286 or GRMZM2G416110 or LOC100273168 or GRMZM2G416110 or LOC103504713 or GRMZM2G416110 or GRMZM2G059361 or GRMZM2G416110 or LOC100272980 or GRMZM2G416110 or LOC100272980 or GRMZM2G416110 or LOC100272665 or GRMZM2G416110 or LOC103639250 or GRMZM2G416110 or LOC100282854 or GRMZM2G416110 or LOC100384630 or GRMZM2G416110 or LOC100381485 or GRMZM2G416110 or LOC103633384 or GRMZM2G416110 or LOC100216664 or GRMZM2G416110 or LOC100280106 or GRMZM2G416110 or LOC103629782 or GRMZM2G416110 or LOC100273876 or GRMZM2G416110 or LOC100282128 or GRMZM2G416110 or LOC100284029 or GRMZM2G416110 or LOC100274506 or GRMZM2G416110 or LOC100277072 or GRMZM2G416110 or gl8 or GRMZM2G416110 or LOC542459 or GRMZM2G416110 or LOC542364 or GRMZM2G416110 or LOC100382854 or GRMZM2G416110 or LOC103653730 or GRMZM2G416110 or LOC100272578 or GRMZM2G416110 or GRMZM2G005107 or GRMZM2G416110 or LOC100191925 or GRMZM2G416110 or LOC100286255 or GRMZM2G416110 or LOC103646607 or GRMZM2G416110 or LOC103646611 or GRMZM2G416110 or LOC100282413 or GRMZM2G416110 or LOC103648195 or GRMZM2G416110 or LOC103648197 or GRMZM2G416110 or LOC100273217 or GRMZM2G416110 or LOC100193894 or GRMZM2G416110 or LOC100282692 or GRMZM2G416110 or ts2 or GRMZM2G416110 or LOC100192507 or GRMZM2G416110 or LOC100272357 or GRMZM2G416110 or LOC100383565 or GRMZM2G416110 or LOC100286139 or GRMZM2G416110 or LOC542363 or GRMZM2G416110 or LOC103644286 or LOC100273168 or LOC103504713 or LOC100273168 or GRMZM2G059361 or LOC100273168 or LOC100272980 or LOC100273168 or LOC100272980 or LOC100273168 or LOC100272665 or LOC100273168 or LOC103639250 or LOC100273168 or LOC100282854 or LOC100273168 or LOC100384630 or LOC100273168 or LOC100381485 or LOC100273168 or LOC103633384 or LOC100273168 or LOC100216664 or LOC100273168 or LOC100280106 or LOC100273168 or LOC103629782 or LOC100273168 or LOC100273876 or LOC100273168 or LOC100282128 or LOC100273168 or LOC100284029 or LOC100273168 or LOC100274506 or LOC100273168 or LOC100277072 or LOC100273168 or gl8 or LOC100273168 or LOC542459 or LOC100273168 or LOC542364 or LOC100273168 or LOC100382854 or LOC100273168 or LOC103653730 or LOC100273168 or LOC100272578 or LOC100273168 or GRMZM2G005107 or LOC100273168 or LOC100191925 or LOC100273168 or LOC100286255 or LOC100273168 or LOC103646607 or LOC100273168 or LOC103646611 or LOC100273168 or LOC100282413 or LOC100273168 or LOC103648195 or LOC100273168 or LOC103648197 or LOC100273168 or LOC100273217 or LOC100273168 or LOC100193894 or LOC100273168 or LOC100282692 or LOC100273168 or ts2 or LOC100273168 or LOC100192507 or LOC100273168 or LOC100272357 or LOC100273168 or LOC100383565 or LOC100273168 or LOC100286139 or LOC100273168 or LOC542363 or LOC100273168 or LOC103644286 or LOC103504713 or GRMZM2G059361 or LOC103504713 or LOC100272980 or LOC103504713 or LOC100272980 or LOC103504713 or LOC100272665 or LOC103504713 or LOC103639250 or LOC103504713 or LOC100282854 or LOC103504713 or LOC100384630 or LOC103504713 or LOC100381485 or LOC103504713 or LOC103633384 or LOC103504713 or LOC100216664 or LOC103504713 or LOC100280106 or LOC103504713 or LOC103629782 or LOC103504713 or LOC100273876 or LOC103504713 or LOC100282128 or LOC103504713 or LOC100284029 or LOC103504713 or LOC100274506 or LOC103504713 or LOC100277072 or LOC103504713 or gl8 or LOC103504713 or LOC542459 or LOC103504713 or LOC542364 or LOC103504713 or LOC100382854 or LOC103504713 or LOC103653730 or LOC103504713 or LOC100272578 or LOC103504713 or GRMZM2G005107 or LOC103504713 or LOC100191925 or LOC103504713 or LOC100286255 or LOC103504713 or LOC103646607 or LOC103504713 or LOC103646611 or LOC103504713 or LOC100282413 or LOC103504713 or LOC103648195 or LOC103504713 or LOC103648197 or LOC103504713 or LOC100273217 or LOC103504713 or LOC100193894 or LOC103504713 or LOC100282692 or LOC103504713 or ts2 or LOC103504713 or LOC100192507 or LOC103504713 or LOC100272357 or LOC103504713 or LOC100383565 or LOC103504713 or LOC100286139 or LOC103504713 or LOC542363 or LOC103504713 or LOC103644286 or GRMZM2G059361 or LOC100272980 or GRMZM2G059361 or LOC100272980 or GRMZM2G059361 or LOC100272665 or GRMZM2G059361 or LOC103639250 or GRMZM2G059361 or LOC100282854 or GRMZM2G059361 or LOC100384630 or GRMZM2G059361 or LOC100381485 or GRMZM2G059361 or LOC103633384 or GRMZM2G059361 or LOC100216664 or GRMZM2G059361 or LOC100280106 or GRMZM2G059361 or LOC103629782 or GRMZM2G059361 or LOC100273876 or GRMZM2G059361 or LOC100282128 or GRMZM2G059361 or LOC100284029 or GRMZM2G059361 or LOC100274506 or GRMZM2G059361 or LOC100277072 or GRMZM2G059361 or gl8 or GRMZM2G059361 or LOC542459 or GRMZM2G059361 or LOC542364 or GRMZM2G059361 or LOC100382854 or GRMZM2G059361 or LOC103653730 or GRMZM2G059361 or LOC100272578 or GRMZM2G059361 or GRMZM2G005107 or GRMZM2G059361 or LOC100191925 or GRMZM2G059361 or LOC100286255 or GRMZM2G059361 or LOC103646607 or GRMZM2G059361 or LOC103646611 or GRMZM2G059361 or LOC100282413 or GRMZM2G059361 or LOC103648195 or GRMZM2G059361 or LOC103648197 or GRMZM2G059361 or LOC100273217 or GRMZM2G059361 or LOC100193894 or GRMZM2G059361 or LOC100282692 or GRMZM2G059361 or ts2 or GRMZM2G059361 or LOC100192507 or GRMZM2G059361 or LOC100272357 or GRMZM2G059361 or LOC100383565 or GRMZM2G059361 or LOC100286139 or GRMZM2G059361 or LOC542363 or GRMZM2G059361 or LOC103644286 or LOC100272980 or LOC100272980 or LOC100272980 or LOC100272665 or LOC100272980 or LOC103639250 or LOC100272980 or LOC100282854 or LOC100272980 or LOC100384630 or LOC100272980 or LOC100381485 or LOC100272980 or LOC103633384 or LOC100272980 or LOC100216664 or LOC100272980 or LOC100280106 or LOC100272980 or LOC103629782 or LOC100272980 or LOC100273876 or LOC100272980 or LOC100282128 or LOC100272980 or LOC100284029 or LOC100272980 or LOC100274506 or LOC100272980 or LOC100277072 or LOC100272980 or gl8 or LOC100272980 or LOC542459 or LOC100272980 or LOC542364 or LOC100272980 or LOC100382854 or LOC100272980 or LOC103653730 or LOC100272980 or LOC100272578 or LOC100272980 or GRMZM2G005107 or LOC100272980 or LOC100191925 or LOC100272980 or LOC100286255 or LOC100272980 or LOC103646607 or LOC100272980 or LOC103646611 or LOC100272980 or LOC100282413 or LOC100272980 or LOC103648195 or LOC100272980 or LOC103648197 or LOC100272980 or LOC100273217 or LOC100272980 or LOC100193894 or LOC100272980 or LOC100282692 or LOC100272980 or ts2 or LOC100272980 or LOC100192507 or LOC100272980 or LOC100272357 or LOC100272980 or LOC100383565 or LOC100272980 or LOC100286139 or LOC100272980 or LOC542363 or LOC100272980 or LOC103644286 or LOC100272980 or LOC100272665 or LOC100272980 or LOC103639250 or LOC100272980 or LOC100282854 or LOC100272980 or LOC100384630 or LOC100272980 or LOC100381485 or LOC100272980 or LOC103633384 or LOC100272980 or LOC100216664 or LOC100272980 or LOC100280106 or LOC100272980 or LOC103629782 or LOC100272980 or LOC100273876 or LOC100272980 or LOC100282128 or LOC100272980 or LOC100284029 or LOC100272980 or LOC100274506 or LOC100272980 or LOC100277072 or LOC100272980 or gl8 or LOC100272980 or LOC542459 or LOC100272980 or LOC542364 or LOC100272980 or LOC100382854 or LOC100272980 or LOC103653730 or LOC100272980 or LOC100272578 or LOC100272980 or GRMZM2G005107 or LOC100272980 or LOC100191925 or LOC100272980 or LOC100286255 or LOC100272980 or LOC103646607 or LOC100272980 or LOC103646611 or LOC100272980 or
(continued) LOC100282413 or LOC100272980 or LOC103648195 or LOC100272980 or LOC103648197 or LOC100272980 or LOC100273217 or LOC100272980 or LOC100193894 or LOC100272980 or LOC100282692 or LOC100272980 or ts2 or LOC100272980.
- H2O + Alpha-L-Fucoside ⇌ Alcohol + L-Fucose in the  Bundle sheath cytosol. MR00112[c], encoded by LOC100285541 or LOC100285863 or LOC100285541 or LOC100191527 or LOC100285541 or LOC100284864 or LOC100285541 or LOC100285202 or LOC100285541 or LOC100192871 or LOC100285541 or LOC103647598 or LOC100285863 or LOC100191527 or LOC100285863 or LOC100284864 or LOC100285863 or LOC100285202 or LOC100285863 or LOC100192871 or LOC100285863 or LOC103647598 or LOC100191527 or LOC100284864 or LOC100191527 or LOC100285202 or LOC100191527 or LOC100192871 or LOC100191527 or LOC103647598 or LOC100284864 or LOC100285202 or LOC100284864 or LOC100192871 or LOC100284864 or LOC103647598 or LOC100285202 or LOC100192871 or LOC100285202 or LOC103647598 or LOC100192871 or LOC103647598.
- Oxygen + Rh + Reduced-Flavoproteins ⇌ H2O + Alcohol + Oxidized-Flavoproteins in the  Bundle sheath cytosol. MR00910[c], encoded by LOC100126887.
- CoA + Bcaa-Dehydrogenase-2Mp-Dh-Lipoyl ⇌ Bcaa-Dehydrogenase-Dh-Lipoyl + 2-Methylpropanoyl-CoA in the  Bundle sheath cytosol. MR00022[c], encoded by LOC100283617.
- CoA + Bcaa-Dehydrogenase-3Mb-Dh-Lipoyl ⇌ Bcaa-Dehydrogenase-Dh-Lipoyl + 3-Methylbutanoyl-CoA in the  Bundle sheath cytosol. MR00179[c], encoded by LOC100283617.
- H+ + 3-Methylbutanoyl-CoA + 2 Malonyl-CoA ⇌ 2 CO2 + 3 CoA + 6-Isobutyl-4-Hydroxy-2-Pyrone in the  Bundle sheath cytosol. MR00545[c], encoded by LOC100282642 or c2 or LOC100282642 or LOC100282779 or c2 or LOC100282779.
- CoA + Bcaa-Dehydrogenase-2Mb-Dh-Lipoyl ⇌ Bcaa-Dehydrogenase-Dh-Lipoyl + 2-Methyl-Butyryl-CoA in the  Bundle sheath cytosol. MR00185[c], encoded by LOC100283617.